ROS detoxification in Helicobacter pylori Aklavik86
Subsystem of AGORA2 Helicobacter pylori Aklavik86, a genome-scale metabolic model of Helicobacter pylori Aklavik86, version 2.01. It holds 3 reactions and 6 genes.
Reactions are grouped by the subsystem they have in other AGORA2 strains.

- 2 H+ + 2 superoxide → Hydrogen peroxide + O2 in the cytoplasm. Superoxide Dismutase (EC 1.15.1.1), encoded by HPAKL86_RS05935. KEGG R00275; MetaNetX MNXR104498.
- Hydrogen peroxide + Reduced thioredoxin → 2 H2O + Oxidized thioredoxin in the cytoplasm. hydrogen peroxide reductase (thioredoxin) (EC 1.11.1.7), encoded by HPAKL86_RS00875 or HPAKL86_RS04550. MetaNetX MNXR84323.
- 2 Hydrogen peroxide → 2 H2O + O2 in the cytoplasm. Hydrogen-Peroxide:Hydrogen-Peroxide Oxidoreductase Ec:1.11.1.6, encoded by WP_015087413.1 or HPAKL86_RS05505 or HPAKL86_RS04665 or HPAKL86_RS05505 or HPAKL86_RS04665 or WP_015087413.1. MetaNetX MNXR1045.

Genes: HPAKL86_RS05935, HPAKL86_RS00875, HPAKL86_RS04550, WP_015087413.1, HPAKL86_RS05505, HPAKL86_RS04665